Cardiolipin Biosynthesis CL(18:0/20:0/20:0/20:4(5Z,8Z,11Z,14Z)) (SMP0084690, PW085708)

Organism: Caenorhabditis elegans
Category: Metabolic

Summary:
Cardiolipin (CL) is an important component of the inner mitochondrial membrane where it constitutes about 20% of the total lipid composition. It is essential for the optimal function of numerous enzymes that are involved in mitochondrial energy metabolism (Wikipedia). Cardiolipin biosynthesis occurs mainly in the mitochondria, but there also exists an alternative synthesis route for CDP-diacylglycerol that takes place in the endoplasmic reticulum. This second route may supplement this pathway. All membrane-localized enzymes are coloured dark green in the image. First, dihydroxyacetone phosphate (or glycerone phosphate) from glycolysis is used by the cytosolic enzyme glycerol-3-phosphate dehydrogenase [NAD(+)] to synthesize sn-glycerol 3-phosphate. Second, the mitochondrial outer membrane enzyme glycerol-3-phosphate acyltransferase esterifies an acyl-group to the sn-1 position of sn-glycerol 3-phosphate to form 1-acyl-sn-glycerol 3-phosphate (lysophosphatidic acid or LPA). Third, the enzyme 1-acyl-sn-glycerol-3-phosphate acyltransferase converts LPA into phosphatidic acid (PA or 1,2-diacyl-sn-glycerol 3-phosphate) by esterifying an acyl-group to the sn-2 position of the glycerol backbone. PA is then transferred to the inner mitochondrial membrane to continue cardiolipin synthesis. Fourth, magnesium-dependent phosphatidate cytidylyltransferase catalyzes the conversion of PA into CDP-diacylglycerol. Fifth, CDP-diacylglycerol--glycerol-3-phosphate 3-phosphatidyltransferase synthesizes phosphatidylglycerophosphate (PGP). Sixth, phosphatidylglycerophosphatase and protein-tyrosine phosphatase dephosphorylates PGP to form phosphatidylglycerol (PG). Last, cardiolipin synthase catalyzes the synthesis of cardiolipin by transferring a phosphatidyl group from a second CDP-diacylglycerol to PG.

Proteins:
Probable glycerol-3-phosphate dehydrogenase 2 (gpdh-2, P34517); Probable cardiolipin synthase (CMP-forming) (crls-1, O01916); Uncharacterized protein (F13D11.3, Q19388); CDP-diacylglycerol--glycerol-3-phosphate 3-phosphatidyltransferase (pgs-1, Q9BL79); Phosphatidate cytidylyltransferase (cdgs-1, P53439); Putative 1-acyl-sn-glycerol-3-phosphate acyltransferase acl-1 (acl-1, Q93841); Probable glycerol-3-phosphate acyltransferase, mitochondrial (acl-6, Q22949)

Metabolites:
CDP-DG(18:0/20:0); CDP-DG(20:0/20:4(5Z,8Z,11Z,14Z)); CL(18:0/20:0/20:0/20:4(5Z,8Z,11Z,14Z)); Coenzyme A; Cytidine monophosphate; Cytidine triphosphate; Dihydroxyacetone phosphate; Eicosanoyl-CoA; Glycerol 3-phosphate; Hydrogen Ion; LPA(18:0/0:0); NAD; NADH; PA(18:0/20:0); PG(18:0/20:0); PGP(18:0/20:0); Phosphate; Pyrophosphate; Stearoyl-CoA; Water

Reactions and transport:
1. NADH + Dihydroxyacetone phosphate + Hydrogen Ion => NAD + Glycerol 3-phosphate; catalysed by Glycerol-3-phosphate dehydrogenase [NAD(+)], cytoplasmic (gpdh-2)
2. Stearoyl-CoA + Glycerol 3-phosphate => Coenzyme A + LPA(18:0/0:0); catalysed by Probable glycerol-3-phosphate acyltransferase, mitochondrial (acl-6)
3. Eicosanoyl-CoA + LPA(18:0/0:0) => Coenzyme A + PA(18:0/20:0); catalysed by Putative 1-acyl-sn-glycerol-3-phosphate acyltransferase acl-1 (acl-1)
4. Transport: PA(18:0/20:0) [Mitochondrial Outer Membrane] => PA(18:0/20:0) [Mitochondrial Inner Membrane]
5. PA(18:0/20:0) + Cytidine triphosphate => CDP-DG(18:0/20:0) + Pyrophosphate; catalysed by Phosphatidate cytidylyltransferase (cdgs-1); EC 2.7.7.41
6. CDP-DG(18:0/20:0) + Glycerol 3-phosphate => Cytidine monophosphate + PGP(18:0/20:0); catalysed by CDP-diacylglycerol--glycerol-3-phosphate 3-phosphatidyltransferase (pgs-1); EC 2.7.8.5
7. Water + PGP(18:0/20:0) => PG(18:0/20:0) + Phosphate; catalysed by Uncharacterized protein (F13D11.3)
8. PG(18:0/20:0) + CDP-DG(20:0/20:4(5Z,8Z,11Z,14Z)) => Cytidine monophosphate + CL(18:0/20:0/20:0/20:4(5Z,8Z,11Z,14Z)); catalysed by Probable cardiolipin synthase (CMP-forming) (crls-1)

Linked pathways:
Glycolysis via Dihydroxyacetone phosphate